One subsystem of Draft network from ecol, a genome-scale metabolic model of Ralstonia pseudosolanacearum GMI1000: 22 reactions and 11 genes.
The model file names no subsystems; reactions are grouped by the subsystem or pathway that their identifiers have in BiGG, VMH, KEGG or MetaCyc, so a group may be only a fragment of its pathway.

- Cu+ [cytoplasm] + H+ [extracellular] → H+ [cytoplasm] + Cu+ [extracellular]. copper transport out via proton antiport, encoded by RSp0928 and no_ortholog and RSp0927 and RSc0009.
- H+ [periplasm] + Fe(III)hydroxamate [extracellular] → Fe(III)hydroxamate [periplasm] + H+ [cytoplasm]. Fe(III)hydroxamine transport via ton system (extracellular), encoded by no_ortholog and RSc1965 and no_ortholog and RSc2920.
- aerobactin minus Fe3 [periplasm] + H+ [periplasm] → H+ [cytoplasm] + aerobactin minus Fe3 [extracellular]. aerobactin secretion (to extracellular), no gene assigned.
- myo-Inositol hexakisphosphate [extracellular] → myo-Inositol hexakisphosphate [periplasm]. myo-inositol phosphate transport via diffusion (extracellular to periplasm), no gene assigned.
- Protoheme [periplasm] → Protoheme [extracellular]. protoheme transport irreversible out via diffusion (periplasm to extracellular), no gene assigned.
- H+ [periplasm] + coprogen [extracellular] → coprogen [periplasm] + H+ [cytoplasm]. Coprogen transport via ton system (extracellular), encoded by no_ortholog and RSc1965 and no_ortholog and no_ortholog.
- H+ [periplasm] + Cob(I)alamin [extracellular] → Cob(I)alamin [periplasm] + H+ [cytoplasm]. Cob(1)alamin transport via ton system (extermal), encoded by no_ortholog and RSc1965 and no_ortholog and RSc2400.
- Ferrichrome [extracellular] + H+ [periplasm] → H+ [cytoplasm] + Ferrichrome [periplasm]. ferrichrome transport via ton system (extracellular), encoded by no_ortholog and RSc1965 and no_ortholog and RSc2920.
- H+ [periplasm] + Chloramphenicol [periplasm] → H+ [cytoplasm] + Chloramphenicol [extracellular]. Chloramphenicol transport via TolC system, encoded by (RSc0011 and RSc0695 and RSp0818) or (RSc0011 and RSc0695 and no_ortholog).
- H+ [periplasm] + rifampin [periplasm] → rifampin [extracellular] + H+ [cytoplasm]. Rifampin transport via TolC system, encoded by (RSc0011 and RSc0695 and RSp0818) or (RSc0011 and RSc0695 and no_ortholog).
- minocycline [periplasm] + H+ [periplasm] → minocycline [extracellular] + H+ [cytoplasm]. Minocycline transport via TolC system, encoded by (RSc0011 and RSc0695 and RSp0818) or (RSc0011 and RSc0695 and no_ortholog).
- H+ [periplasm] + doxorubicin [periplasm] → doxorubicin [extracellular] + H+ [cytoplasm]. Doxorubicin transport via TolC system, encoded by (RSc0011 and RSc0695 and RSp0818) or (RSc0011 and RSc0695 and no_ortholog).
- H+ [periplasm] + Fe-enterobactin [extracellular] → H+ [cytoplasm] + Fe-enterobactin [periplasm]. Fe-enterobactin transport via ton system (extracellular), encoded by no_ortholog and no_ortholog and RSc1965 and no_ortholog.
- H+ [periplasm] + fusidic acid [periplasm] → fusidic acid [extracellular] + H+ [cytoplasm]. Fusidic acid transport via TolC system, encoded by (RSc0011 and RSc0695 and RSp0818) or (RSc0011 and RSc0695 and no_ortholog).
- ferroxamine [extracellular] + H+ [periplasm] → H+ [cytoplasm] + ferroxamine [periplasm]. ferroxamine transport via ton system (extracellular), encoded by no_ortholog and RSc1965 and no_ortholog and RSc2920.
- Aerobactin [extracellular] + H+ [periplasm] → H+ [cytoplasm] + Aerobactin [periplasm]. aerobactin transport via ton system (extracellular), no gene assigned.
- novobiocin [periplasm] + H+ [periplasm] → H+ [cytoplasm] + novobiocin [extracellular]. Novobiocin transport via TolC system, encoded by (RSc0011 and RSc0695 and RSp0818) or (RSc0011 and RSc0695 and no_ortholog).
- H+ [periplasm] + tetracycline [periplasm] → tetracycline [extracellular] + H+ [cytoplasm]. Tetracycline transport via TolC system, encoded by (RSc0011 and RSc0695 and RSp0818) or (RSc0011 and RSc0695 and no_ortholog).
- H+ [periplasm] + ferric 2,3-dihydroxybenzoylserine [extracellular] → H+ [cytoplasm] + ferric 2,3-dihydroxybenzoylserine [periplasm]. ferric 2,3-dihydroxybenzoylserine transport via ton system (extracellular), encoded by (no_ortholog and RSc1965 and no_ortholog and RSp1062) or (no_ortholog and RSc1965 and no_ortholog and no_ortholog).
- H+ [periplasm] + Adenosylcobalamin [extracellular] → H+ [cytoplasm] + Adenosylcobalamin [periplasm]. Adenosylcobalimin transport via ton system (extermal), encoded by no_ortholog and RSc1965 and no_ortholog and RSc2400.
- H+ [periplasm] + Fe(III)dicitrate [extracellular] → Fe(III)dicitrate [periplasm] + H+ [cytoplasm]. ferric-dicitrate transport via ton system (extracellular), encoded by no_ortholog and RSc1965 and no_ortholog and no_ortholog.
- Cobinamide [extracellular] + H+ [periplasm] → H+ [cytoplasm] + Cobinamide [periplasm]. Cobinamide transport via ton system (extermal), encoded by no_ortholog and RSc1965 and no_ortholog and RSc2400.

Subsystem: Transport, Outer Membrane